One subsystem of P2_D4 (Mvgnu/glyclact), a genome-scale metabolic model of an organism or community that the file does not name: 5 reactions and 1 gene.
The model file names no subsystems; reactions are grouped by the subsystem or pathway that their identifiers have in BiGG, VMH, KEGG or MetaCyc, so a group may be only a fragment of its pathway.

1. PHNO
   H2O + Nicotinamide adenine dinucleotide + Phosphonate <=> 3 H+ + Nicotinamide adenine dinucleotide - reduced + Phosphate  (cytosol)

2. PPPM
   3 H+ + Phosphoenolpyruvate <=> 3-Phosphonopyruvate  (cytosol)

3. P3PCL
   3-Phosphonopyruvate <=> Phosphonoacetaldehyde + CO2 + 2 H+  (cytosol)

4. PHHL2
   Phosphonoacetaldehyde + H2O + H+ + Nicotinamide adenine dinucleotide => Nicotinamide adenine dinucleotide - reduced + Phosphonoacetate  (cytosol)

5. PHHL
   H2O + Phosphonoacetate <=> Acetate + 3 H+ + Phosphate  (cytosol)
   Genes: EOLJMFIJ_04354

Subsystem: Phosphonate and phosphate metabolism